Streptomycin biosynthesis in Ligilactobacillus aviarius
Subsystem of Lactobacillus aviarius strain UMNLAv9 (Tjmoutinho/Lactobacillus), a genome-scale metabolic model of Ligilactobacillus aviarius. It holds 3 reactions and 4 genes.
The model file names no subsystems; reactions are grouped by the subsystem or pathway that their identifiers have in BiGG, VMH, KEGG or MetaCyc, so a group may be only a fragment of its pathway.

reaction | equation | compartment | EC | gene rule | PMID
rxn00883_c: 1D-myo-Inositol 3-phosphate phosphohydrolase | H2O + Inositol 3-phosphate -> Phosphate + L-Inositol | cytosol | 3.1.3.25 | 1606__SBML_DOT3SBML_DOT__peg_._913 | -
rxn01593_c: ATP:streptomycin 6-phosphotransferase | ATP + Streptomycin <-> ADP + Streptomycin 6-phosphate | cytosol | 2.7.1.72 | 1606__SBML_DOT3SBML_DOT__peg_._1322 or 1606__SBML_DOT3SBML_DOT__peg_._360 | -
rxn00216_c: ATP:D-glucose 6-phosphotransferase | ATP + D-Glucose <-> ADP + H+ + D-glucose-6-phosphate | cytosol | 2.7.1.1, 2.7.1.2 | 1606__SBML_DOT3SBML_DOT__peg_._1369 | -